Biotin metabolism - Chryseobacterium sp. 3008163
KEGG pathway chrs00780
Organism: Chryseobacterium sp. 3008163 (Prokaryotes > Bacteria > Bacteroidota > Chryseobacterium)
Genes are placed on KEGG's reference pathway by orthology. The organism may not use every step.
Only part of this genome's gene assignments is listed here.
Class: Metabolism > Metabolism of cofactors and vitamins

## Biotin biosynthesis, pimeloyl-ACP/CoA => biotin (module M00123, complete in this genome)
1. Pimeloyl-[acyl-carrier protein] => 8-Amino-7-oxononanoate. Pimeloyl-[acyl-carrier protein] + L-Alanine <=> 8-Amino-7-oxononanoate + Acyl-carrier protein + CO2 (R10124, EC 2.3.1.47). Catalysed by 8-amino-7-oxononanoate synthase: EAG08_18745.
2. New starting compound: Pimeloyl-CoA => 8-Amino-7-oxononanoate. Pimeloyl-CoA + L-Alanine <=> 8-Amino-7-oxononanoate + CoA + CO2 (R03210, EC 2.3.1.47). Catalysed by 8-amino-7-oxononanoate synthase: EAG08_18745.
3. 8-Amino-7-oxononanoate => 7,8-Diaminononanoate. S-Adenosyl-L-methionine + 8-Amino-7-oxononanoate <=> S-Adenosyl-4-methylthio-2-oxobutanoate + 7,8-Diaminononanoate (R03231, EC 2.6.1.62). Catalysed by adenosylmethionine---8-amino-7-oxononanoate aminotransferase: bioA (EAG08_18760).
4. 7,8-Diaminononanoate => Dethiobiotin. ATP + 7,8-Diaminononanoate + CO2 <=> ADP + Orthophosphate + Dethiobiotin (R03182, EC 6.3.3.3). Catalysed by dethiobiotin synthetase: bioD (EAG08_18750).
5. Dethiobiotin => Biotin. Dethiobiotin + Sulfur donor + 2 S-Adenosyl-L-methionine + 2 e- + 2 H+ <=> Biotin + 2 L-Methionine + 2 5'-Deoxyadenosine (R01078, EC 2.8.1.6). Catalysed by biotin synthase: bioB (EAG08_18755).

## Pimeloyl-ACP biosynthesis, BioC-BioH pathway, malonyl-ACP => pimeloyl-ACP (module M00572, partly present)
1. Malonyl-[acyl-carrier protein] => Malonyl-[acp] methyl ester. Reaction R09543.
2. Malonyl-[acp] methyl ester => 3-Ketoglutaryl-[acp] methyl ester. Malonyl-[acp] methyl ester + Malonyl-[acyl-carrier protein] <=> 3-Ketoglutaryl-[acp] methyl ester + CO2 + Acyl-carrier protein (R10115, EC 2.3.1.179, 2.3.1.41). Catalysed by 3-oxoacyl-[acyl-carrier-protein] synthase I: EAG08_12950; 3-oxoacyl-[acyl-carrier-protein] synthase II: fabF (EAG08_01915), fabF (EAG08_09930), EAG08_13040, fabF (EAG08_14020).
3. 3-Ketoglutaryl-[acp] methyl ester => 3-Hydroxyglutaryl-[acp] methyl ester. 3-Ketoglutaryl-[acp] methyl ester + NADPH + H+ <=> 3-Hydroxyglutaryl-[acp] methyl ester + NADP+ (R10116, EC 1.1.1.100). Catalysed by 3-oxoacyl-[acyl-carrier protein] reductase: fabG (EAG08_11115), fabG (EAG08_12945).
4. 3-Hydroxyglutaryl-[acp] methyl ester => Enoylglutaryl-[acp] methyl ester. 3-Hydroxyglutaryl-[acp] methyl ester <=> Enoylglutaryl-[acp] methyl ester + H2O (R10117, EC 4.2.1.59). Catalysed by 3-hydroxyacyl-[acyl-carrier-protein] dehydratase: EAG08_13065, EAG08_13095.
5. Enoylglutaryl-[acp] methyl ester => Glutaryl-[acp] methyl ester. Enoylglutaryl-[acp] methyl ester + NADPH + H+ <=> Glutaryl-[acp] methyl ester + NADP+ (R10118, EC 1.3.1.10). Catalysed by enoyl-[acyl-carrier protein] reductase I: EAG08_20530.
6. Glutaryl-[acp] methyl ester => 3-Ketopimeloyl-[acp] methyl ester. Glutaryl-[acp] methyl ester + Malonyl-[acyl-carrier protein] <=> 3-Ketopimeloyl-[acp] methyl ester + CO2 + Acyl-carrier protein (R10119, EC 2.3.1.179, 2.3.1.41). Catalysed by 3-oxoacyl-[acyl-carrier-protein] synthase I: EAG08_12950; 3-oxoacyl-[acyl-carrier-protein] synthase II: fabF, EAG08_13040.
7. 3-Ketopimeloyl-[acp] methyl ester => 3-Hydroxypimeloyl-[acp] methyl ester. 3-Ketopimeloyl-[acp] methyl ester + NADPH + H+ <=> 3-Hydroxypimeloyl-[acp] methyl ester + NADP+ (R10120, EC 1.1.1.100). Catalysed by 3-oxoacyl-[acyl-carrier protein] reductase: fabG.
8. 3-Hydroxypimeloyl-[acp] methyl ester => Enoylpimeloyl-[acp] methyl ester. 3-Hydroxypimeloyl-[acp] methyl ester <=> Enoylpimeloyl-[acp] methyl ester + H2O (R10121, EC 4.2.1.59). Catalysed by 3-hydroxyacyl-[acyl-carrier-protein] dehydratase: EAG08_13065, EAG08_13095.
9. Enoylpimeloyl-[acp] methyl ester => Pimeloyl-[acyl-carrier protein] methyl ester. Enoylpimeloyl-[acp] methyl ester + NADPH + H+ <=> Pimeloyl-[acyl-carrier protein] methyl ester + NADP+ (R10122, EC 1.3.1.10). Catalysed by enoyl-[acyl-carrier protein] reductase I: EAG08_20530.
10. Pimeloyl-[acyl-carrier protein] methyl ester => Pimeloyl-[acyl-carrier protein]. Reaction R09725.

## Further reactions
  8-Amino-7-(carboxyamino)nonanoate => Dethiobiotin. 8-Amino-7-(carboxyamino)nonanoate + ATP <=> Dethiobiotin + ADP + Orthophosphate (R12934, EC 6.3.3.3). Catalysed by dethiobiotin synthetase: bioD.
  Biotin => Biotinyl-5'-AMP. ATP + Biotin <=> Diphosphate + Biotinyl-5'-AMP (R01074, EC 6.3.4.15). Catalysed by BirA family transcriptional regulator, biotin operon repressor / biotin---[acetyl-CoA-carboxylase] ligase: EAG08_09835.
  Biotinyl-5'-AMP => Holo-[carboxylase]. Biotinyl-5'-AMP + Apo-[carboxylase] <=> AMP + Holo-[carboxylase] (R05145, EC 6.3.4.15). Catalysed by BirA family transcriptional regulator, biotin operon repressor / biotin---[acetyl-CoA-carboxylase] ligase: EAG08_09835.

## Modules complete in this genome
  Biotin biosynthesis, pimeloyl-ACP/CoA => biotin (M00123)
